AGORA2 Bacillus atrophaeus ATCC 9372 2: Galactose metabolism
Organism: Bacillus atrophaeus ATCC 9372 2
9 reactions and 18 genes.

- 2-Dehydro-3-deoxy-D-galactonate 6-phosphate <=> Glyceraldehyde 3-phosphate + Pyruvate in the cytosol. 2-dehydro-3-deoxy-6-phosphogalactonate aldolase (EC 4.1.2.21), encoded by BATR722_RS05530 or folB [WP_003328545.1] or WP_003326924.1.
- 6-Phospho-D-galactose <=> D-Tagatose 6-phosphate in the cytosol. galactose-6-phosphate isomerase (EC 5.3.1.26), encoded by BATR722_RS15205 or WP_003325151.1.
- D-Glucose 1-phosphate + H+ + UTP <=> Diphosphate + UDPglucose in the cytosol. UTP-Glucose-1-Phosphate Uridylyltransferase (EC 2.7.7.9), encoded by BATR722_RS05000 or WP_003326693.1.
- UDPglucose <=> UDP-D-galactose(2-) in the cytosol. UDPglucose 4-Epimerase (EC 5.1.3.2), encoded by BATR722_RS13560 or WP_003326317.1 or BATR722_RS01065 or BATR722_RS17895.
- D-galactopyranose 1-phosphate + H+ + UTP <=> Diphosphate + UDP-D-galactose(2-) in the cytosol. Galactose-1-Phosphate Uridylyltransferase (EC 2.7.7.10, 2.7.7.64), encoded by BATR722_RS00290 or WP_003326407.1.
- 3-Ketolactose + H2O <=> 3-Keto-beta-D-galactose + beta D-glucose in the cytosol. 3-Ketolactose galactohydrolase, encoded by WP_003328386.1 or BATR722_RS10210.
- H2O + Lactose => D-Galactose + D-glucose in the cytosol. b-galactosidase (EC 3.2.1.23), encoded by (WP_003328386.1 or BATR722_RS10210) or (BATR722_RS10210 or WP_003328386.1).
- ATP + D-Galactose => ADP + D-galactopyranose 1-phosphate + H+ in the cytosol. Galactokinase (EC 2.7.1.6), encoded by WP_003326406.1 or BATR722_RS00285.
- 1,4-Lactone + H2O <=> 4-Hydroxyacid + H+ in the cytosol. 1,4-Lactone hydroxyacylhydrolase, encoded by pth [WP_003328579.1].

Genes: BATR722_RS05530, folB, WP_003326924.1, BATR722_RS15205, WP_003325151.1, WP_003326406.1, BATR722_RS00285, BATR722_RS00290, WP_003326407.1, BATR722_RS05000, WP_003326693.1, WP_003328386.1, BATR722_RS10210, pth, BATR722_RS13560, WP_003326317.1, BATR722_RS01065, BATR722_RS17895